# Integrated stress response (ISR) signaling pathway - Haemophilus influenzae PittGG (nontypeable)
KEGG pathway hiq04156
Organism: Haemophilus influenzae PittGG (nontypeable) (Prokaryotes > Bacteria > other Gammaproteobacteria > Haemophilus)
Derived from the reference map by orthology, which does not show that the pathway is active here.
Only part of this genome's gene assignments is listed here.
Class: Cellular Processes > Cell growth and death

Genes:
- groEL (CGSHiGG_05975): chaperonin GroEL [K04077; EC 5.6.1.7]
